Cardiolipin Biosynthesis CL(a-13:0/i-13:0/a-25:0/i-16:0) (SMP0045677, PW046583)

Organism: Homo sapiens
Category: Disease

Description
Cardiolipin (CL) is an important component of the inner mitochondrial membrane where it constitutes about 20% of the total lipid composition. It is essential for the optimal function of numerous enzymes that are involved in mitochondrial energy metabolism. (Wikipedia) Cardiolipin biosynthesis occurs mainly in the mitochondria, but there also exists an alternative synthesis route for CDP-diacylglycerol that takes place in the endoplasmic reticulum. This second route may supplement this pathway. All membrane-localized enzymes are coloured dark green in the image. First, dihydroxyacetone phosphate (or glycerone phosphate) from glycolysis is used by the cytosolic enzyme glycerol-3-phosphate dehydrogenase [NAD(+)] to synthesize sn-glycerol 3-phosphate. Second, the mitochondrial outer membrane enzyme glycerol-3-phosphate acyltransferase esterifies an acyl-group to the sn-1 position of sn-glycerol 3-phosphate to form 1-acyl-sn-glycerol 3-phosphate (lysophosphatidic acid or LPA). Third, the enzyme 1-acyl-sn-glycerol-3-phosphate acyltransferase converts LPA into phosphatidic acid (PA or 1,2-diacyl-sn-glycerol 3-phosphate) by esterifying an acyl-group to the sn-2 position of the glycerol backbone. PA is then transferred to the inner mitochondrial membrane to continue cardiolipin synthesis. Fourth, magnesium-dependent phosphatidate cytidylyltransferase catalyzes the conversion of PA into CDP-diacylglycerol. Fifth, CDP-diacylglycerol--glycerol-3-phosphate 3-phosphatidyltransferase synthesizes phosphatidylglycerophosphate (PGP). Sixth, phosphatidylglycerophosphatase and protein-tyrosine phosphatase dephosphorylates PGP to form phosphatidylglycerol (PG). Last, cardiolipin synthase catalyzes the synthesis of cardiolipin by transferring a phosphatidyl group from a second CDP-diacylglycerol to PG. It requires a divalent metal cation cofactor. Newly synthesized cardiolipins undergo remodeling, a process carried out by the enzyme tafazzin. A mutated tafazzin gene disrupts this post-synthetic remodeling and causes Barth syndrome (BTHS), an X-linked human disease (PMID: 16973164). BTHS patients seem to lack acyl specificity and consequently, many potential cardiolipin species can exist (PMID: 16226238).

Reactions
1. NADH + Dihydroxyacetone phosphate + Hydrogen Ion => NAD + Glycerol 3-phosphate; catalyst: Glycerol-3-phosphate dehydrogenase [NAD(+)], cytoplasmic (GPD1)
2. Anteisotridecanoyl-CoA + Glycerol 3-phosphate => Coenzyme A + LPA(a-13:0/0:0); catalyst: Glycerol-3-phosphate acyltransferase 1, mitochondrial (GPAM)
3. LPA(a-13:0/0:0) + Isotridecanoyl-CoA => Coenzyme A + PA(a-13:0/i-13:0); catalyst: 1-acyl-sn-glycerol-3-phosphate acyltransferase epsilon (AGPAT5)
4. Cytidine triphosphate + PA(a-13:0/i-13:0) => CDP-DG(a-13:0/i-13:0) + Pyrophosphate; catalyst: Phosphatidate cytidylyltransferase 2 (CDS2); EC 2.7.7.41
5. CDP-DG(a-13:0/i-13:0) + Glycerol 3-phosphate => Cytidine monophosphate + PGP(a-13:0/i-13:0); catalyst: CDP-diacylglycerol--glycerol-3-phosphate 3-phosphatidyltransferase, mitochondrial (PGS1); EC 2.7.8.5
6. PGP(a-13:0/i-13:0) + Water => PG(a-13:0/i-13:0) + Phosphate; catalyst: Phosphatidylglycerophosphatase and protein-tyrosine phosphatase 1 (PTPMT1)
7. CDP-DG(a-25:0/i-16:0) + PG(a-13:0/i-13:0) => Cytidine monophosphate + CL(a-13:0/i-13:0/a-25:0/i-16:0); catalyst: Cardiolipin synthase (CRLS1)

Linked pathways
Glycolysis via Dihydroxyacetone phosphate

Proteins
Phosphatidate cytidylyltransferase 2 (CDS2, O95674); Cardiolipin synthase (CRLS1, Q9UJA2); CDP-diacylglycerol--glycerol-3-phosphate 3-phosphatidyltransferase, mitochondrial (PGS1, Q32NB8); Glycerol-3-phosphate acyltransferase 1, mitochondrial (GPAM, Q9HCL2); Glycerol-3-phosphate dehydrogenase [NAD(+)], cytoplasmic (GPD1, P21695); Phosphatidylglycerophosphatase and protein-tyrosine phosphatase 1 (PTPMT1, Q8WUK0); 1-acyl-sn-glycerol-3-phosphate acyltransferase epsilon (AGPAT5, Q9NUQ2)

Metabolites
Anteisotridecanoyl-CoA; CDP-DG(a-13:0/i-13:0); CDP-DG(a-25:0/i-16:0); CL(a-13:0/i-13:0/a-25:0/i-16:0); Coenzyme A; Cytidine monophosphate; Cytidine triphosphate; Dihydroxyacetone phosphate; Glycerol 3-phosphate; Hydrogen Ion; Isotridecanoyl-CoA; LPA(a-13:0/0:0); NAD; NADH; PA(a-13:0/i-13:0); PG(a-13:0/i-13:0); PGP(a-13:0/i-13:0); Phosphate; Pyrophosphate; Water

References
PMID 16678169, PMID 21173190, PMID 22409430, PMID 18238778, PMID 16460752, PMID 24549054, PMID 7772607, PMID 14702039, PMID 17974005